Ubiquinone and other terpenoid-quinone biosynthesis in Thermanaerovibrio acidaminovorans DSM 6589
Subsystem of KBase model GCF_000024905.1, a genome-scale metabolic model of Thermanaerovibrio acidaminovorans DSM 6589. It holds 11 reactions and 3 genes.
The model file names no subsystems; reactions are grouped by the subsystem or pathway that their identifiers have in BiGG, VMH, KEGG or MetaCyc, so a group may be only a fragment of its pathway.

1. L-Tyrosine:2-oxoglutarate aminotransferase (rxn00527_c0), EC 2.6.1.1, 2.6.1.5, 2.6.1.57
   2-Oxoglutarate + L-Tyrosine <=> L-Glutamate + p-hydroxyphenylpyruvate  (cytosol)
   Genes: (Taci_0746 and Taci_1672) or Taci_0230
   KEGG R00734

2. (1R,6R)-6-hydroxy-2-succinylcyclohexa-2,4-diene-1-carboxylate hydrolyase (2-succinylbenzoate-forming) (rxn02832_c0), EC 4.2.1.113
   SHCHC => H2O + Succinylbenzoate  (cytosol)
   KEGG R04031

3. O-Succinylbenzoate:CoA ligase (AMP-forming) (rxn02831_c0), EC 6.2.1.26
   ATP + CoA + Succinylbenzoate => PPi + AMP + H+ + Succinylbenzoyl-CoA  (cytosol)
   KEGG R04030

4. O-Succinylbenzoyl-CoA 1,4-dihydroxy-2-naphthoate-lyase (rxn02898_c0), EC 4.1.3.36
   Succinylbenzoyl-CoA => CoA + 1-4-Dihydroxy-2-naphthoate  (cytosol)
   KEGG R04150

5. rxn03397_c0, EC 2.1.1.201
   S-Adenosyl-L-methionine + 2-Octaprenyl-6-methoxy-1,4-benzoquinone => S-Adenosyl-homocysteine + H+ + 2-Octaprenyl-3-methyl-6-methoxy-1,4-benzoquinone  (cytosol)
   KEGG R04990

6. 2-Octaprenyl-3-methyl-6-methoxy-1,4-benzoquinone ,NADPH2:oxygen oxidoreductase (rxn04139_c0), EC 1.14.13.-
   NADPH + O2 + H+ + 2-Octaprenyl-3-methyl-6-methoxy-1,4-benzoquinone => H2O + NADP + 2-Octaprenyl-3-methyl-5-hydroxy-6-methoxy-1,4-benzoquinone  (cytosol)
   KEGG R06146

7. 3-demethylubiquinone-9 3-o-methyltransferase (rxn11946_c0), EC 2.1.1.64
   S-Adenosyl-L-methionine + 2-Octaprenyl-3-methyl-5-hydroxy-6-methoxy-1,4-benzoquinone => S-Adenosyl-homocysteine + H+ + Ubiquinone-8  (cytosol)
   KEGG R05614

8. S-adenosyl-L-methionine:3-(all-trans-octaprenyl)benzene-1,2-diol 2-O-methyltransferase (rxn03395_c0), EC 2.1.1.222
   S-Adenosyl-L-methionine + 2-Octaprenyl-6-hydroxyphenol => S-Adenosyl-homocysteine + H+ + 2-Octaprenyl-6-methoxyphenol  (cytosol)
   KEGG R04988

9. Chorismate hydroxymutase (rxn01258_c0), EC 5.4.4.2, 5.4.99.6
   Chorismate => Isochorismate  (cytosol)
   KEGG R01717

10. all-trans-octaprenyl-diphosphate:4-hydroxybenzoate 3-octaprenyltransferase (rxn03893_c0), EC 2.5.1.-, 2.5.1.39
   4-Hydroxybenzoate + Farnesylfarnesylgeraniol => PPi + H+ + 3-Octaprenyl-4-hydroxybenzoate  (cytosol)
   KEGG R05615

11. 3-octaprenyl-4-hydroxybenzoate carboxy-lyase (rxn03393_c0), EC 4.1.1.-
   H+ + 3-Octaprenyl-4-hydroxybenzoate => CO2 + 2-Octaprenylphenol  (cytosol)
   KEGG R04986

Genes: Taci_0746, Taci_1672, Taci_0230